yeast (arianccbasile/FBA_OLISSIPO_Winter_School): Transport
Organism: an organism or community that the file does not name
70 reactions and 51 genes.
The model file names no subsystems; reactions are grouped by the subsystem or pathway that their identifiers have in BiGG, VMH, KEGG or MetaCyc, so a group may be only a fragment of its pathway.

1. 2 Phosphoglycolate transport inout via proton symport
   H+ [extracellular space] + 2-Phosphoglycolate [extracellular space] <-> 2-Phosphoglycolate [cytosol] + H+ [cytosol]

2. N-Acetyl-D-glucosamine transport via PEP:Pyr PTS
   Phosphoenolpyruvate [cytosol] + N-Acetyl-D-glucosamine [extracellular space] -> N-Acetyl-D-glucosamine 6-phosphate [cytosol] + Pyruvate [cytosol]

3. Acetoin transport via ABC system
   ATP [cytosol] + H2O [cytosol] + R Acetoin [extracellular space] -> ADP [cytosol] + H+ [cytosol] + Phosphate [cytosol] + R Acetoin [cytosol]

4. Adenosine transport in via proton symport
   Adenosine [extracellular space] + H+ [extracellular space] -> Adenosine [cytosol] + H+ [cytosol]
   Genes: sp_P31381_FUN26_YEAST

5. L-arabinose transport via ABC system, EC 3.6.3.17
   ATP [cytosol] + H2O [cytosol] + L-Arabinose [extracellular space] -> ADP [cytosol] + L-Arabinose [cytosol] + H+ [cytosol] + Phosphate [cytosol]
   Genes: sp_Q12298_YD061_YEAST

6. L-arabinose transport via proton symport
   L-Arabinose [extracellular space] + H+ [extracellular space] <-> L-Arabinose [cytosol] + H+ [cytosol]
   Genes: sp_P43562_YFE0_YEAST

7. L asparagine reversible transport via proton symport
   L-Asparagine [extracellular space] + H+ [extracellular space] <-> L-Asparagine [cytosol] + H+ [cytosol]
   Genes: G_sp_P19145_GAP1_YEAST or sp_P25376_AGP1_YEAST or sp_P48813_GNP1_YEAST or sp_P53388_DIP5_YEAST

8. L aspartate reversible transport via proton symport
   L-Aspartate [extracellular space] + H+ [extracellular space] <-> L-Aspartate [cytosol] + H+ [cytosol]
   Genes: G_sp_P19145_GAP1_YEAST or sp_P43548_AGP3_YEAST or sp_P53388_DIP5_YEAST

9. Calcium efflux  via ABC system, EC 3.6.3, 3.6.3.8
   ATP [cytosol] + Calcium [cytosol] + H2O [cytosol] -> ADP [cytosol] + H+ [cytosol] + Phosphate [cytosol] + Calcium [extracellular space]
   Genes: sp_P13586_ATC1_YEAST

10. Calcium transport inout via proton antiporter
   Calcium [cytosol] + H+ [extracellular space] <-> H+ [cytosol] + Calcium [extracellular space]
   Genes: sp_P42839_VNX1_YEAST

11. Cadminum transport out via antiport
   Cadmium [cytosol] + H+ [extracellular space] + Potassium [extracellular space] -> H+ [cytosol] + Potassium [cytosol] + Cadmium [extracellular space]
   Genes: sp_P20107_ZRC1_YEAST

12. Cellobiose transport via ATP transporter
   ATP [cytosol] + H2O [cytosol] + Cellobiose [extracellular space] -> ADP [cytosol] + H+ [cytosol] + Phosphate [cytosol] + Cellobiose [cytosol]
   Genes: sp_P16521_EF3A_YEAST

13. Cytosine transport in via proton symport
   Cytosine [extracellular space] + H+ [extracellular space] -> Cytosine [cytosol] + H+ [cytosol]
   Genes: G_sp_P17064_FCY2_YEAST or sp_P40039_FCY21_YEAST or sp_P53099_TPN1_YEAST or sp_Q12119_FCY22_YEAST

14. Copper export via ATPase, EC 3.6.3.4
   ATP [cytosol] + Cu2+ [cytosol] + H2O [cytosol] -> ADP [cytosol] + H+ [cytosol] + Phosphate [cytosol] + Cu2+ [extracellular space]
   Genes: sp_P38995_ATU2_YEAST

15. Cytidine transport in via proton symport
   Cytidine [extracellular space] + H+ [extracellular space] -> Cytidine [cytosol] + H+ [cytosol]
   Genes: sp_P31381_FUN26_YEAST

16. Dodecanoate transport via proton symport
   Dodecanoate (n-C12:0) [periplasm] + H+ [periplasm] -> Dodecanoate (n-C12:0) [cytosol] + H+ [cytosol]

17. Dihydroxyacetone transport via facilitated diffusion
   Dihydroxyacetone [extracellular space] <-> Dihydroxyacetone [cytosol]

18. Iron (II) transport via ABC system
   ATP [cytosol] + H2O [cytosol] + Fe2+ [extracellular space] -> ADP [cytosol] + Fe2+ [cytosol] + H+ [cytosol] + Phosphate [cytosol]
   Genes: G_sp_P38860_MTG2_YEAST or sp_P39729_RBG1_YEAST or sp_P40010_NUG1_YEAST

19. Iron (III) transport via ABC system, EC 3.6.3.30
   ATP [cytosol] + H2O [cytosol] + Fe3+ [extracellular space] -> ADP [cytosol] + Fe3+ [cytosol] + H+ [cytosol] + Phosphate [cytosol]
   Genes: sp_Q03195_RLI1_YEAST

20. Ferric iron uptake, plasma membrane
   Fe3+ [extracellular space] -> Fe3+ [cytosol]
   Genes: G_sp_P38993_FET3_YEAST or sp_P40088_FTR1_YEAST

21. Iron  III  dicitrate transport via ABC system
   ATP [cytosol] + H2O [cytosol] + 2 Citrate [extracellular space] + Fe3+ [extracellular space] -> ADP [cytosol] + 2 Citrate [cytosol] + Fe3+ [cytosol] + H+ [cytosol] + Phosphate [cytosol]
   Genes: sp_Q03195_RLI1_YEAST

22. Folate transport via proton simport
   H+ [extracellular space] + Folate [extracellular space] <-> H+ [cytosol] + Folate [cytosol]

23. Formate transport in via proton symport
   Formate [extracellular space] + H+ [extracellular space] -> Formate [cytosol] + H+ [cytosol]
   Genes: sp_P38750_YHA8_YEAST

24. D galactose transport in via proton symport
   D-Galactose [extracellular space] + H+ [extracellular space] -> D-Galactose [cytosol] + H+ [cytosol]
   Genes: G_sp_P13181_GAL2_YEAST or sp_P39932_STL1_YEAST or sp_P40885_HXT9_YEAST or sp_P42833_HXT14_YEAST or sp_P43562_YFE0_YEAST or sp_P43581_HXT10_YEAST or sp_P54862_HXT11_YEAST

25. Galactitol transport via PEP:Pyr PTS
   Phosphoenolpyruvate [cytosol] + Galactitol [extracellular space] -> Galactitol 1-phosphate [cytosol] + Pyruvate [cytosol]

26. D-glucose transport via ABC system, EC 3.6.3.17
   ATP [cytosol] + H2O [cytosol] + D-Glucose [extracellular space] -> ADP [cytosol] + D-Glucose [cytosol] + H+ [cytosol] + Phosphate [cytosol]
   Genes: sp_Q03195_RLI1_YEAST

27. D-glucuronate transport via proton symport, reversible
   D-Glucuronate [extracellular space] + H+ [extracellular space] <-> D-Glucuronate [cytosol] + H+ [cytosol]

28. L glutamate transport via proton symport  reversible
   L-Glutamate [extracellular space] + H+ [extracellular space] <-> L-Glutamate [cytosol] + H+ [cytosol]
   Genes: G_sp_P19145_GAP1_YEAST or sp_P25376_AGP1_YEAST or sp_P39932_STL1_YEAST or sp_P43548_AGP3_YEAST or sp_P53388_DIP5_YEAST

29. Glycogen transport in
   Glycogen [extracellular space] -> Glycogen [cytosol]

30. Hexadecanoate transport via proton symport
   H+ [periplasm] + Hexadecanoate (n-C16:0) [periplasm] -> H+ [cytosol] + Hexadecanoate (n-C16:0) [cytosol]
   Genes: sp_P40347_PPAL_YEAST

31. L histidine reversible transport via proton symport
   H+ [extracellular space] + L-Histidine [extracellular space] <-> H+ [cytosol] + L-Histidine [cytosol]
   Genes: G_sp_P06775_HIP1_YEAST or sp_P19145_GAP1_YEAST or sp_P25376_AGP1_YEAST or sp_P38085_TAT1_YEAST

32. Ydroxyphenylacetate transport in via proton symporter
   H+ [extracellular space] + 4-Hydroxyphenylacetate [extracellular space] <-> H+ [cytosol] + 4-Hydroxyphenylacetate [cytosol]
   Genes: sp_P40445_YIQ6_YEAST

33. L isoleucine reversible transport via proton symport
   H+ [extracellular space] + L-Isoleucine [extracellular space] <-> H+ [cytosol] + L-Isoleucine [cytosol]
   Genes: G_sp_P19145_GAP1_YEAST or sp_P25376_AGP1_YEAST or sp_P38084_BAP2_YEAST or sp_P38085_TAT1_YEAST or sp_P41815_BAP3_YEAST

34. Inositol transport in via ABC transport
   ATP [cytosol] + H2O [cytosol] + Myo-Inositol [extracellular space] -> ADP [cytosol] + H+ [cytosol] + Myo-Inositol [cytosol] + Phosphate [cytosol]
   Genes: sp_Q03195_RLI1_YEAST

35. Inositol transport in via proton symport
   H+ [extracellular space] + Myo-Inositol [extracellular space] <-> H+ [cytosol] + Myo-Inositol [cytosol]
   Genes: G_sp_P30605_ITR1_YEAST or sp_P30606_ITR2_YEAST

36. L leucine reversible transport via proton symport
   H+ [extracellular space] + L-Leucine [extracellular space] <-> H+ [cytosol] + L-Leucine [cytosol]
   Genes: G_sp_P19145_GAP1_YEAST or sp_P25376_AGP1_YEAST or sp_P38084_BAP2_YEAST or sp_P38085_TAT1_YEAST or sp_P41815_BAP3_YEAST or sp_P48813_GNP1_YEAST

37. Maltose transport via ABC system, EC 3.6.3.19
   ATP [cytosol] + H2O [cytosol] + Maltose [extracellular space] -> ADP [cytosol] + H+ [cytosol] + Maltose [cytosol] + Phosphate [cytosol]
   Genes: sp_Q03195_RLI1_YEAST

38. MALTHPabc
   ATP [cytosol] + H2O [cytosol] + Maltoheptaose [extracellular space] -> ADP [cytosol] + H+ [cytosol] + Maltoheptaose [cytosol] + Phosphate [cytosol]
   Genes: sp_Q03195_RLI1_YEAST

39. Maltohexaose transport via ABC system
   ATP [cytosol] + H2O [cytosol] + Maltohexaose [extracellular space] -> ADP [cytosol] + H+ [cytosol] + Maltohexaose [cytosol] + Phosphate [cytosol]
   Genes: sp_Q03195_RLI1_YEAST

40. Maltotriose transport via ABC system, EC 3.6.3
   ATP [cytosol] + H2O [cytosol] + Maltotriose [extracellular space] -> ADP [cytosol] + H+ [cytosol] + Maltotriose [cytosol] + Phosphate [cytosol]
   Genes: sp_Q03195_RLI1_YEAST

41. Magnesium transport in/out via permease (no H+)
   Magnesium [extracellular space] -> Magnesium [cytosol]
   Genes: sp_Q08269_ALR1_YEAST

42. Manganese transport via ABC system, EC 3.6.3.35
   ATP [cytosol] + H2O [cytosol] + Mn2+ [extracellular space] -> ADP [cytosol] + H+ [cytosol] + Mn2+ [cytosol] + Phosphate [cytosol]
   Genes: G_sp_P16521_EF3A_YEAST or sp_P40024_ARB1_YEAST

43. Manganese transport in via proton symport
   H+ [extracellular space] + Mn2+ [extracellular space] -> H+ [cytosol] + Mn2+ [cytosol]
   Genes: sp_Q12078_SMF3_YEAST

44. Nitrate transport in via proton symport
   Nitrate [cytosol] + H+ [extracellular space] -> H+ [cytosol] + Nitrate [extracellular space]

45. Octadecanoate transport via proton symport
   H+ [periplasm] + Octadecanoate (n-C18:0) [periplasm] -> H+ [cytosol] + Octadecanoate (n-C18:0) [cytosol]

46. Octadecenoate transport via proton symport
   H+ [periplasm] + Octadecenoate (n-C18:1) [periplasm] -> H+ [cytosol] + Octadecenoate (n-C18:1) [cytosol]

47. Pdima translocase
   Phthiocerol dimycocerosate A (Mtb) [cytosol] -> Phthiocerol dimycocerosate A (Mtb) [extracellular space]

48. L phenylalanine reversible transport via proton symport
   H+ [extracellular space] + L-Phenylalanine [extracellular space] <-> H+ [cytosol] + L-Phenylalanine [cytosol]
   Genes: G_sp_P19145_GAP1_YEAST or sp_P25376_AGP1_YEAST or sp_P38084_BAP2_YEAST or sp_P38967_TAT2_YEAST or sp_P41815_BAP3_YEAST

49. Phosphate transport in/out via three Na+ symporter
   3 Sodium [extracellular space] + Phosphate [extracellular space] -> 3 Sodium [cytosol] + Phosphate [cytosol]

50. Putrescine transport via ABC system, EC 3.6.3.31
   ATP [cytosol] + H2O [cytosol] + Putrescine [extracellular space] -> ADP [cytosol] + H+ [cytosol] + Phosphate [cytosol] + Putrescine [cytosol]
   Genes: sp_P40024_ARB1_YEAST

51. Raffinose transport in via proton symport
   H+ [extracellular space] + Raffinose [extracellular space] -> H+ [cytosol] + Raffinose [cytosol]

52. D-ribose transport via ABC system, EC 3.6.3.17
   ATP [cytosol] + H2O [cytosol] + D-Ribose [extracellular space] -> ADP [cytosol] + H+ [cytosol] + Phosphate [cytosol] + D-Ribose [cytosol]
   Genes: G_sp_Q03195_RLI1_YEAST or sp_Q12298_YD061_YEAST

53. L serine reversible transport via proton symport
   H+ [extracellular space] + L-Serine [extracellular space] <-> H+ [cytosol] + L-Serine [cytosol]
   Genes: G_sp_P19145_GAP1_YEAST or sp_P25376_AGP1_YEAST or sp_P43548_AGP3_YEAST or sp_P48813_GNP1_YEAST or sp_P53388_DIP5_YEAST

54. Sulfate transport in via proton symport
   H+ [extracellular space] + Sulfate [extracellular space] -> H+ [cytosol] + Sulfate [cytosol]
   Genes: sp_P53394_SULX_YEAST

55. Sulfur diffusion
   Sulfur [extracellular space] <-> Sulfur [cytosol]
   Genes: none (spontaneous)

56. Sucrose transport via PEP:Pyr PTS
   Phosphoenolpyruvate [cytosol] + Sucrose [extracellular space] -> Pyruvate [cytosol] + Sucrose 6-phosphate [cytosol]

57. Taurine transport via ABC system, EC 3.6.3.36
   ATP [cytosol] + H2O [cytosol] + Taurine [extracellular space] -> ADP [cytosol] + H+ [cytosol] + Phosphate [cytosol] + Taurine [cytosol]

58. L threonine reversible transport via proton symport
   H+ [extracellular space] + L-Threonine [extracellular space] <-> H+ [cytosol] + L-Threonine [cytosol]
   Genes: G_sp_P19145_GAP1_YEAST or sp_P25376_AGP1_YEAST or sp_P38085_TAT1_YEAST or sp_P48813_GNP1_YEAST

59. Trehalose  transport via ABC system
   ATP [cytosol] + H2O [cytosol] + Trehalose [extracellular space] -> ADP [cytosol] + H+ [cytosol] + Phosphate [cytosol] + Trehalose [cytosol]
   Genes: sp_Q03195_RLI1_YEAST

60. L tryptophan reversible transport via proton symport
   H+ [extracellular space] + L-Tryptophan [extracellular space] <-> H+ [cytosol] + L-Tryptophan [cytosol]
   Genes: G_sp_P19145_GAP1_YEAST or sp_P38084_BAP2_YEAST or sp_P38085_TAT1_YEAST or sp_P38967_TAT2_YEAST or sp_P41815_BAP3_YEAST

61. Tetradecanoate transport via proton symport
   H+ [periplasm] + Tetradecanoate (n-C14:0) [periplasm] -> H+ [cytosol] + Tetradecanoate (n-C14:0) [cytosol]

62. L tyrosine reversible transport via proton symport
   H+ [extracellular space] + L-Tyrosine [extracellular space] <-> H+ [cytosol] + L-Tyrosine [cytosol]
   Genes: G_sp_P19145_GAP1_YEAST or sp_P25376_AGP1_YEAST or sp_P38084_BAP2_YEAST or sp_P38085_TAT1_YEAST or sp_P38967_TAT2_YEAST or sp_P41815_BAP3_YEAST

63. Uracil transport in via proton symport
   H+ [extracellular space] + Uracil [extracellular space] -> H+ [cytosol] + Uracil [cytosol]
   Genes: sp_P05316_FUR4_YEAST

64. L valine reversible transport via proton symport
   H+ [extracellular space] + L-Valine [extracellular space] <-> H+ [cytosol] + L-Valine [cytosol]
   Genes: G_sp_P19145_GAP1_YEAST or sp_P25376_AGP1_YEAST or sp_P38084_BAP2_YEAST or sp_P38085_TAT1_YEAST or sp_P41815_BAP3_YEAST

65. D-xylose transport via ABC system
   ATP [cytosol] + H2O [cytosol] + D-Xylose [extracellular space] -> ADP [cytosol] + H+ [cytosol] + Phosphate [cytosol] + D-Xylose [cytosol]
   Genes: G_sp_Q03195_RLI1_YEAST or sp_Q12298_YD061_YEAST

66. D-xylose transport in via proton symport
   H+ [extracellular space] + D-Xylose [extracellular space] -> H+ [cytosol] + D-Xylose [cytosol]
   Genes: G_sp_P38142_YB91_YEAST or sp_P43562_YFE0_YEAST

67. Cobalt transport via ABC system
   ATP [cytosol] + H2O [cytosol] + Co2+ [extracellular space] -> ADP [cytosol] + Co2+ [cytosol] + H+ [cytosol] + Phosphate [cytosol]
   Genes: sp_P43569_CAF16_YEAST

68. Cobalt (Co+2) transport via diffusion (extracellular to cytoplasm)
   Co2+ [cytosol] <-> Co2+ [extracellular space]
   Genes: sp_Q08269_ALR1_YEAST

69. Zinc transport out via antiport
   Zinc [cytosol] + H+ [extracellular space] + Potassium [extracellular space] -> H+ [cytosol] + Potassium [cytosol] + Zinc [extracellular space]
   Genes: sp_P20107_ZRC1_YEAST

70. Zinc transport via ABC system, EC 3.6.3.5
   ATP [cytosol] + H2O [cytosol] + Zinc [extracellular space] -> ADP [cytosol] + H+ [cytosol] + Phosphate [cytosol] + Zinc [cytosol]
   Genes: G_sp_P40024_ARB1_YEAST or sp_P53978_EF3B_YEAST

Genes: sp_P31381_FUN26_YEAST, sp_Q12298_YD061_YEAST, sp_P43562_YFE0_YEAST, G_sp_P19145_GAP1_YEAST, sp_P25376_AGP1_YEAST, sp_P48813_GNP1_YEAST, sp_P53388_DIP5_YEAST, sp_P43548_AGP3_YEAST, sp_P13586_ATC1_YEAST, sp_P42839_VNX1_YEAST, sp_P20107_ZRC1_YEAST, sp_P16521_EF3A_YEAST, sp_P43569_CAF16_YEAST, sp_Q08269_ALR1_YEAST, G_sp_P17064_FCY2_YEAST, sp_P40039_FCY21_YEAST, sp_P53099_TPN1_YEAST, sp_Q12119_FCY22_YEAST, sp_P38995_ATU2_YEAST, G_sp_P38860_MTG2_YEAST, sp_P39729_RBG1_YEAST, sp_P40010_NUG1_YEAST, sp_Q03195_RLI1_YEAST, G_sp_P38993_FET3_YEAST, sp_P40088_FTR1_YEAST, sp_P38750_YHA8_YEAST, G_sp_P13181_GAL2_YEAST, sp_P39932_STL1_YEAST, sp_P40885_HXT9_YEAST, sp_P42833_HXT14_YEAST, sp_P43581_HXT10_YEAST, sp_P54862_HXT11_YEAST, sp_P40347_PPAL_YEAST, G_sp_P06775_HIP1_YEAST, sp_P19145_GAP1_YEAST, sp_P38085_TAT1_YEAST, sp_P40445_YIQ6_YEAST, sp_P38084_BAP2_YEAST, sp_P41815_BAP3_YEAST, G_sp_P30605_ITR1_YEAST, sp_P30606_ITR2_YEAST, G_sp_P16521_EF3A_YEAST, sp_P40024_ARB1_YEAST, sp_Q12078_SMF3_YEAST, sp_P38967_TAT2_YEAST, G_sp_Q03195_RLI1_YEAST, sp_P53394_SULX_YEAST, sp_P05316_FUR4_YEAST, G_sp_P38142_YB91_YEAST, G_sp_P40024_ARB1_YEAST, sp_P53978_EF3B_YEAST